One subsystem of EMBL GEMs Sphingomonas phyllosphaerae 5 2, a genome-scale metabolic model of Sphingomonas phyllosphaerae 5 2: 6 reactions and 4 genes.
The model file names no subsystems; reactions are grouped by the subsystem or pathway that their identifiers have in BiGG, VMH, KEGG or MetaCyc, so a group may be only a fragment of its pathway.

reaction | equation | compartment | EC | gene rule | PMID
Acyl Carrier Protein Synthase | CoA + H2O → 2 H+ + Pantetheine 4'-phosphate + Adenosine 3',5'-bisphosphate | cytosol | 3.6.1.- | WP_022687691.1 | -
Oxygen Independent coproporphyrinogen-III oxidase | 2 S-Adenosyl-L-methionine + Coproporphyrinogen III + 2 NADPH + 2 Ferredoxin (oxidized form 4:2) → 2 CO2 + 2 5'-Deoxyadenosine + 2 H+ + 2 L-Methionine + 2 NADP+ + Protoporphyrinogen IX + 2 Ferredoxin (reduced form 4:2) | cytosol | - | WP_081645447.1 | -
Hydroxymethylpyrimidine kinase (CTP) | 4-Amino-5-hydroxymethyl-2-methylpyrimidine + CTP → 4-Amino-2-methyl-5-phosphomethylpyrimidine + CDP + H+ | cytosol | - | WP_022686842.1 | -
Hydroxymethylpyrimidine kinase (UTP) | 4-Amino-5-hydroxymethyl-2-methylpyrimidine + UTP → 4-Amino-2-methyl-5-phosphomethylpyrimidine + H+ + UDP | cytosol | - | WP_022686842.1 | -
Hydroxymethylpyrimidine kinase (GTP) | 4-Amino-5-hydroxymethyl-2-methylpyrimidine + GTP → 4-Amino-2-methyl-5-phosphomethylpyrimidine + GDP + H+ | cytosol | - | WP_022686842.1 | -
Phosphopantothenate-cysteine ligase | D-4'-Phosphopantothenate + CTP + L-Cysteine → N-((R)-4-Phosphopantothenoyl)-L-cysteine + CDP + H+ + Phosphate | cytosol | 6.3.2.5 | WP_022686519.1 | -

Genes: WP_022687691.1, WP_081645447.1, WP_022686842.1, WP_022686519.1

Subsystem: Vitamins and Cofactor Biosynthesis